One subsystem of bin3_SPAdes_re-assembly_contigs.fa_assembly.RAST.mdl (vicru93/Community-scale-metabolic-modelling-in-AD), a genome-scale metabolic model of an organism or community that the file does not name: 3 reactions and 8 genes.
The model file names no subsystems; reactions are grouped by the subsystem or pathway that their identifiers have in BiGG, VMH, KEGG or MetaCyc, so a group may be only a fragment of its pathway.

1. FTRMBARK-RXN, EC 2.3.1.-
   5-formyl-H4SPT + Methanofurans -> H+ + tetrahydrosarcinapterin + Formyl-methanofurans  (cytosol)
   Genes: bin3_SPAdes_re-assembly_contigs.fa_assembly.RAST.CDS.547 and bin3_SPAdes_re-assembly_contigs.fa_assembly.RAST.CDS.4196_mRNA and bin3_SPAdes_re-assembly_contigs.fa_assembly.RAST.CDS.4196 and bin3_SPAdes_re-assembly_contigs.fa_assembly.RAST.CDS.547_mRNA
   MetaNetX MNXR140058

2. MERMBARK-RXN, EC 1.5.99.-, 1.5.98.-
   H+ + 1-[4-({(1R)-1-[(6S,7S)-2-amino-5,7-dimethyl-4-oxo-3,4,5,6,7,8-hexahydropteridin-6-yl]ethyl}amino)phenyl]-5-O-[5-O-({[(2S)-4-carboxylato-1-{[(1S)-1,3-dicarboxylatopropyl]amino}-1-oxobutan-2-yl]oxy}phosphinato)-alpha-DD-ribofuranosyl]-1-deoxy-D-ribitol + Oxidized-Factor-F420 <-> 5,10-Methylene-H4SPT + Reduced-Factor-F420  (cytosol)
   Genes: bin3_SPAdes_re-assembly_contigs.fa_assembly.RAST.CDS.2963_mRNA and bin3_SPAdes_re-assembly_contigs.fa_assembly.RAST.CDS.2963
   MetaNetX MNXR140115

3. MTDMBARK-RXN, EC 1.5.99.-
   2 H+ + 5,10-Methylene-H4SPT + Oxidized-Factor-F420 <-> methenyl-tetrahydrosarcinapterin + Reduced-Factor-F420  (cytosol)
   Genes: bin3_SPAdes_re-assembly_contigs.fa_assembly.RAST.CDS.574_mRNA and bin3_SPAdes_re-assembly_contigs.fa_assembly.RAST.CDS.574
   MetaNetX MNXR140121

Genes: bin3_SPAdes_re-assembly_contigs.fa_assembly.RAST.CDS.547, bin3_SPAdes_re-assembly_contigs.fa_assembly.RAST.CDS.4196_mRNA, bin3_SPAdes_re-assembly_contigs.fa_assembly.RAST.CDS.4196, bin3_SPAdes_re-assembly_contigs.fa_assembly.RAST.CDS.547_mRNA, bin3_SPAdes_re-assembly_contigs.fa_assembly.RAST.CDS.574_mRNA, bin3_SPAdes_re-assembly_contigs.fa_assembly.RAST.CDS.574, bin3_SPAdes_re-assembly_contigs.fa_assembly.RAST.CDS.2963_mRNA, bin3_SPAdes_re-assembly_contigs.fa_assembly.RAST.CDS.2963

Subsystem: methyl-coenzyme M oxidation to CO2